Transport reactions in Homo sapiens (part 8 of 21)
Subsystem of blankName (saracardoso/Metabolic_Models), a genome-scale metabolic model of Homo sapiens. It holds 4034 reactions and 586 genes.

1224. MAR06151
   glutathionyl-leukotriene C4 [cytosol] + HCO3- [cytosol] + leukotriene B4 [extracellular] -> glutathionyl-leukotriene C4 [extracellular] + HCO3- [extracellular] + leukotriene B4 [cytosol]
   Genes: SLCO1B1
   Evidence: PMID 14579113, 11076396 Closed in the default model.

1225. MAR01104
   leukotriene B4 [cytosol] <-> leukotriene B4 [peroxisome]

1226. MAR08915
   leukotriene B4 [cytosol] <-> leukotriene B4 [endoplasmic reticulum]

1227. MAR06153
   HCO3- [cytosol] + leukotriene B4 [extracellular] + S-glutathionyl-ethacrynic acid [cytosol] -> HCO3- [extracellular] + leukotriene B4 [cytosol] + S-glutathionyl-ethacrynic acid [extracellular]
   Genes: SLCO1B1
   Evidence: PMID 14579113, 11076396 Closed in the default model.

1228. MAR06222
   GSH [cytosol] + HCO3- [cytosol] + leukotriene B4 [extracellular] -> GSH [extracellular] + HCO3- [extracellular] + leukotriene B4 [cytosol]
   Genes: SLCO2A1
   Evidence: PMID 11076394, 11076396, 14579113 Closed in the default model.

1229. MAR06251
   LTD4 [cytosol] -> LTD4 [extracellular]
   Evidence: PMID 12883891, 12856180, 11023036, 1554704, 18021224, 4553030, 793184, 8725559, 8781017, 12739169 Closed in the default model.

1230. MAR06139
   glutathionyl-leukotriene C4 [cytosol] + HCO3- [cytosol] + LTD4 [extracellular] -> glutathionyl-leukotriene C4 [extracellular] + HCO3- [extracellular] + LTD4 [cytosol]
   Genes: SLCO1B1
   Evidence: PMID 14579113, 11076396 Closed in the default model.

1231. MAR08553
   LTD4 [cytosol] -> LTD4 [endoplasmic reticulum] Closed in the default model.

1232. MAR06141
   HCO3- [cytosol] + LTD4 [extracellular] + S-glutathionyl-ethacrynic acid [cytosol] -> HCO3- [extracellular] + LTD4 [cytosol] + S-glutathionyl-ethacrynic acid [extracellular]
   Genes: SLCO1B1
   Evidence: PMID 14579113, 11076396 Closed in the default model.

1233. MAR06219
   GSH [cytosol] + HCO3- [cytosol] + LTD4 [extracellular] -> GSH [extracellular] + HCO3- [extracellular] + LTD4 [cytosol]
   Genes: SLCO2A1
   Evidence: PMID 11076394, 11076396, 14579113 Closed in the default model.

1234. MAR05443
   ATP [cytosol] + glutathionyl-leukotriene C4 [cytosol] + H2O [cytosol] -> ADP [cytosol] + glutathionyl-leukotriene C4 [extracellular] + H+ [cytosol] + Pi [cytosol]
   Genes: ABCC5 Closed in the default model.

1235. MAR06108
   bilirubin [extracellular] + glutathionyl-leukotriene C4 [cytosol] + HCO3- [cytosol] -> bilirubin [cytosol] + glutathionyl-leukotriene C4 [extracellular] + HCO3- [extracellular]
   Genes: SLCO1A2 and SLCO1B3
   Evidence: PMID 14579113, 11076396 Closed in the default model.

1236. MAR06123
   arachidonate [extracellular] + glutathionyl-leukotriene C4 [cytosol] + HCO3- [cytosol] -> arachidonate [cytosol] + glutathionyl-leukotriene C4 [extracellular] + HCO3- [extracellular]
   Genes: SLCO1B1
   Evidence: PMID 14579113, 11076396 Closed in the default model.

1237. MAR00411
   arachidonate [cytosol] + ATP [cytosol] + H2O [cytosol] -> ADP [cytosol] + arachidonate [extracellular] + H+ [cytosol] + Pi [cytosol]
   Genes: ABCA1
   Evidence: PMID 16858612

1238. MAR00408
   arachidonate [extracellular] -> arachidonate [cytosol]
   Genes: SLC27A6 or FABP3 or SLC27A1 or CD36 or SLC27A3 or FABP2 or FABP1 or FABP7 or FABP5 or SLC27A4 or FABP6 or FABP4 or FABP12 or FABP9
   Evidence: PMID 12883891, 12856180, 11023036, 1554704, 18021224, 4553030, 793184, 8725559, 8781017, 12739169

1239. MAR00984
   arachidonate [cytosol] <-> arachidonate [nucleus]

1240. ATP-Binding Cassette (ABC) Tcdb:3.A.1.203.3 (MAR02424)
   arachidonate [cytosol] + ATP [cytosol] + H2O [cytosol] -> ADP [cytosol] + arachidonate [peroxisome] + H+ [cytosol] + Pi [cytosol]
   Genes: ABCD1
   Evidence: PMID 18619829

1241. MAR06124
   arachidonate [extracellular] + HCO3- [cytosol] + S-glutathionyl-2-4-dinitrobenzene [cytosol] -> arachidonate [cytosol] + HCO3- [extracellular] + S-glutathionyl-2-4-dinitrobenzene [extracellular]
   Genes: SLCO1B1
   Evidence: PMID 14579113, 11076396 Closed in the default model.

1242. MAR06125
   arachidonate [extracellular] + HCO3- [cytosol] + S-glutathionyl-ethacrynic acid [cytosol] -> arachidonate [cytosol] + HCO3- [extracellular] + S-glutathionyl-ethacrynic acid [extracellular]
   Genes: SLCO1B1
   Evidence: PMID 14579113, 11076396 Closed in the default model.

1243. MAR06218
   arachidonate [extracellular] + GSH [cytosol] + HCO3- [cytosol] -> arachidonate [cytosol] + GSH [extracellular] + HCO3- [extracellular]
   Genes: SLCO2A1
   Evidence: PMID 11076394, 11076396, 14579113 Closed in the default model.

1244. MAR08943, EC 6.2.1.-
   arachidonate [extracellular] + Na+ [extracellular] -> arachidonate [cytosol] + Na+ [cytosol]
   Genes: SLC27A6 or SLC27A1 or SLC27A3 or SLC27A4 Closed in the default model.

1245. Arachidonate (N-C18:1) Transport by FATP (MAR09870)
   arachidonate [extracellular] + ATP [cytosol] + CoA [cytosol] -> AMP [cytosol] + arachidonyl-CoA [cytosol] + PPi [cytosol]
   Genes: SLC27A1 or SLC27A4

1246. MAR03014
   arachidonyl-CoA [cytosol] + ATP [cytosol] + H2O [cytosol] -> ADP [cytosol] + arachidonyl-CoA [peroxisome] + H+ [cytosol] + Pi [cytosol]
   Genes: IDH3G or PDZD4 or ABCD1 or SLC6A8 or PNCK or DUSP9 or SSR4 or SRPK3 or BCAP31 or PLXNB3 or L1CAM
   Evidence: PMID 18619829 Closed in the default model.

1247. Fatty Acid Intracellular Transport (MAR00077), EC 2.3.1.21
   arachidonyl-CoA [cytosol] -> arachidonyl-CoA [peroxisome] Closed in the default model.

1248. MAR06130
   estrone 3-sulfate [extracellular] + glutathionyl-leukotriene C4 [cytosol] + HCO3- [cytosol] -> estrone 3-sulfate [cytosol] + glutathionyl-leukotriene C4 [extracellular] + HCO3- [extracellular]
   Genes: SLCO1B1
   Evidence: PMID 14579113, 11076396 Closed in the default model.

1249. MAR07944
   estrone 3-sulfate [cytosol] -> estrone 3-sulfate [endoplasmic reticulum] Closed in the default model.

1250. Estrone-Sulphate Transport by ABCa11 (MAR09880)
   ATP [cytosol] + estrone 3-sulfate [cytosol] + H2O [cytosol] -> ADP [cytosol] + estrone 3-sulfate [extracellular] + H+ [cytosol] + Pi [cytosol]
   Genes: ABCC11 Closed in the default model.

1251. MAR06129
   estrone 3-sulfate [extracellular] + HCO3- [cytosol] -> estrone 3-sulfate [cytosol] + HCO3- [extracellular]
   Genes: SLCO1A2 or SLCO4A1 or SLCO1B3 or SLCO1B1 or SLCO2B1 or SLCO1C1 or SLCO3A1 Closed in the default model.

1252. MAR06131
   estrone 3-sulfate [extracellular] + HCO3- [cytosol] + S-glutathionyl-2-4-dinitrobenzene [cytosol] -> estrone 3-sulfate [cytosol] + HCO3- [extracellular] + S-glutathionyl-2-4-dinitrobenzene [extracellular]
   Genes: SLCO1B1
   Evidence: PMID 14579113, 11076396 Closed in the default model.

1253. MAR06132
   estrone 3-sulfate [extracellular] + HCO3- [cytosol] + S-glutathionyl-ethacrynic acid [cytosol] -> estrone 3-sulfate [cytosol] + HCO3- [extracellular] + S-glutathionyl-ethacrynic acid [extracellular]
   Genes: SLCO1B1
   Evidence: PMID 14579113, 11076396 Closed in the default model.

1254. MAR06248
   estrone 3-sulfate [extracellular] -> estrone 3-sulfate [cytosol]
   Genes: SLCO2B1
   Evidence: PMID 12883891, 12856180, 11023036, 1554704, 18021224, 4553030, 793184, 8725559, 8781017, 12739169

1255. MAR07946
   estrone 3-sulfate [extracellular] + 2 Na+ [extracellular] -> estrone 3-sulfate [cytosol] + 2 Na+ [cytosol]
   Genes: SLC10A1 or SLC10A2 Closed in the default model.

1256. Estrone-Sulphate Transport by ABCa8 (MAR09881)
   ATP [cytosol] + estrone 3-sulfate [extracellular] + H2O [cytosol] -> ADP [cytosol] + estrone 3-sulfate [cytosol] + H+ [cytosol] + Pi [cytosol]
   Genes: ABCA8 Closed in the default model.

1257. MAR06133
   dehydroepiandrosterone sulfate [extracellular] + glutathionyl-leukotriene C4 [cytosol] + HCO3- [cytosol] -> dehydroepiandrosterone sulfate [cytosol] + glutathionyl-leukotriene C4 [extracellular] + HCO3- [extracellular]
   Genes: SLCO1B1
   Evidence: PMID 14579113, 11076396 Closed in the default model.

1258. MAR07951
   dehydroepiandrosterone sulfate [cytosol] -> dehydroepiandrosterone sulfate [endoplasmic reticulum] Closed in the default model.

1259. Dhea Transport by ABCa11 (MAR09877)
   ATP [cytosol] + dehydroepiandrosterone sulfate [cytosol] + H2O [cytosol] -> ADP [cytosol] + dehydroepiandrosterone sulfate [extracellular] + H+ [cytosol] + Pi [cytosol]
   Genes: ABCC11

1260. MAR06134
   dehydroepiandrosterone sulfate [extracellular] + HCO3- [cytosol] + S-glutathionyl-2-4-dinitrobenzene [cytosol] -> dehydroepiandrosterone sulfate [cytosol] + HCO3- [extracellular] + S-glutathionyl-2-4-dinitrobenzene [extracellular]
   Genes: SLCO1B1
   Evidence: PMID 14579113, 11076396 Closed in the default model.

1261. MAR06135
   dehydroepiandrosterone sulfate [extracellular] + HCO3- [cytosol] + S-glutathionyl-ethacrynic acid [cytosol] -> dehydroepiandrosterone sulfate [cytosol] + HCO3- [extracellular] + S-glutathionyl-ethacrynic acid [extracellular]
   Genes: SLCO1B1
   Evidence: PMID 14579113, 11076396 Closed in the default model.

1262. MAR06249
   dehydroepiandrosterone sulfate [extracellular] -> dehydroepiandrosterone sulfate [cytosol]
   Genes: ABCC11 or SLCO2B1
   Evidence: PMID 12883891, 12856180, 11023036, 1554704, 18021224, 4553030, 793184, 8725559, 8781017, 12739169 Closed in the default model.

1263. MAR08847
   dehydroepiandrosterone sulfate [extracellular] + HCO3- [cytosol] -> dehydroepiandrosterone sulfate [cytosol] + HCO3- [extracellular]
   Genes: SLCO1A2 or SLCO1B3 or SLCO1B1 or SLCO2B1 Closed in the default model.

1264. MAR06148
   glutathionyl-leukotriene C4 [cytosol] + HCO3- [cytosol] + leukotriene A4 [extracellular] -> glutathionyl-leukotriene C4 [extracellular] + HCO3- [extracellular] + leukotriene A4 [cytosol]
   Genes: SLCO1B1
   Evidence: PMID 14579113, 11076396 Closed in the default model.

1265. MAR06254
   leukotriene A4 [cytosol] -> leukotriene A4 [extracellular]
   Genes: SLC22A10
   Evidence: PMID 12883891, 12856180, 11023036, 1554704, 18021224, 4553030, 793184, 8725559, 8781017, 12739169 Closed in the default model.

1266. MAR06149
   HCO3- [cytosol] + leukotriene A4 [extracellular] + S-glutathionyl-2-4-dinitrobenzene [cytosol] -> HCO3- [extracellular] + leukotriene A4 [cytosol] + S-glutathionyl-2-4-dinitrobenzene [extracellular]
   Genes: SLCO1B1
   Evidence: PMID 14579113, 11076396 Closed in the default model.

1267. MAR01094
   leukotriene A4 [cytosol] -> leukotriene A4 [nucleus] Closed in the default model.

1268. MAR08914
   leukotriene A4 [cytosol] -> leukotriene A4 [endoplasmic reticulum] Closed in the default model.

1269. MAR06150
   HCO3- [cytosol] + leukotriene A4 [extracellular] + S-glutathionyl-ethacrynic acid [cytosol] -> HCO3- [extracellular] + leukotriene A4 [cytosol] + S-glutathionyl-ethacrynic acid [extracellular]
   Genes: SLCO1B1
   Evidence: PMID 14579113, 11076396 Closed in the default model.

1270. MAR06221
   GSH [cytosol] + HCO3- [cytosol] + leukotriene A4 [extracellular] -> GSH [extracellular] + HCO3- [extracellular] + leukotriene A4 [cytosol]
   Genes: SLCO2A1
   Evidence: PMID 11076394, 11076396, 14579113 Closed in the default model.

1271. MAR06157
   glutathionyl-leukotriene C4 [cytosol] + HCO3- [cytosol] + leukotriene F4 [extracellular] -> glutathionyl-leukotriene C4 [extracellular] + HCO3- [extracellular] + leukotriene F4 [cytosol]
   Genes: SLCO1B1
   Evidence: PMID 14579113, 11076396 Closed in the default model.

1272. MAR06256
   leukotriene F4 [cytosol] <-> leukotriene F4 [extracellular]
   Genes: SLC22A10
   Evidence: PMID 12883891, 12856180, 11023036, 1554704, 18021224, 4553030, 793184, 8725559, 8781017, 12739169

1273. MAR06158
   HCO3- [cytosol] + leukotriene F4 [extracellular] + S-glutathionyl-2-4-dinitrobenzene [cytosol] -> HCO3- [extracellular] + leukotriene F4 [cytosol] + S-glutathionyl-2-4-dinitrobenzene [extracellular]
   Genes: SLCO1B1
   Evidence: PMID 14579113, 11076396 Closed in the default model.

1274. MAR06159
   HCO3- [cytosol] + leukotriene F4 [extracellular] + S-glutathionyl-ethacrynic acid [cytosol] -> HCO3- [extracellular] + leukotriene F4 [cytosol] + S-glutathionyl-ethacrynic acid [extracellular]
   Genes: SLCO1B1
   Evidence: PMID 14579113, 11076396 Closed in the default model.

1275. MAR06223
   GSH [cytosol] + HCO3- [cytosol] + leukotriene F4 [extracellular] -> GSH [extracellular] + HCO3- [extracellular] + leukotriene F4 [cytosol]
   Genes: SLCO2A1
   Evidence: PMID 11076394, 11076396, 14579113 Closed in the default model.

1276. MAR06160
   bilirubin-monoglucuronoside [extracellular] + glutathionyl-leukotriene C4 [cytosol] + HCO3- [cytosol] -> bilirubin-monoglucuronoside [cytosol] + glutathionyl-leukotriene C4 [extracellular] + HCO3- [extracellular]
   Genes: SLCO1B1
   Evidence: PMID 14579113, 11076396 Closed in the default model.

1277. MAR06258
   bilirubin-monoglucuronoside [cytosol] <-> bilirubin-monoglucuronoside [extracellular]
   Genes: SLC22A10
   Evidence: PMID 12883891, 12856180, 11023036, 1554704, 18021224, 4553030, 793184, 8725559, 8781017, 12739169

1278. MAR06107
   bilirubin-monoglucuronoside [extracellular] + GSH [cytosol] + HCO3- [cytosol] -> bilirubin-monoglucuronoside [cytosol] + GSH [extracellular] + HCO3- [extracellular]
   Genes: SLCO1B1
   Evidence: PMID 11076394, 11076396, 14579113 Closed in the default model.

1279. MAR08633
   ATP [cytosol] + bilirubin-monoglucuronoside [cytosol] + H2O [cytosol] -> ADP [cytosol] + bilirubin-monoglucuronoside [extracellular] + H+ [cytosol] + Pi [cytosol]
   Genes: ABCC1

1280. MAR06161
   bilirubin-monoglucuronoside [extracellular] + HCO3- [cytosol] + S-glutathionyl-2-4-dinitrobenzene [cytosol] -> bilirubin-monoglucuronoside [cytosol] + HCO3- [extracellular] + S-glutathionyl-2-4-dinitrobenzene [extracellular]
   Genes: SLCO1B1
   Evidence: PMID 14579113, 11076396 Closed in the default model.

1281. Glucuronidated Compound Transport (MAR00090)
   bilirubin-monoglucuronoside [cytosol] -> bilirubin-monoglucuronoside [endoplasmic reticulum] Closed in the default model.

1282. MAR01897
   ATP [endoplasmic reticulum] + bilirubin-monoglucuronoside [endoplasmic reticulum] + H2O [endoplasmic reticulum] -> ADP [endoplasmic reticulum] + bilirubin-monoglucuronoside [extracellular] + H+ [endoplasmic reticulum] + Pi [endoplasmic reticulum]
   Genes: ABCC2 or ABCC1
   Evidence: PMID 16983557, 16847695 Closed in the default model.

1283. MAR06162
   bilirubin-monoglucuronoside [extracellular] + HCO3- [cytosol] + S-glutathionyl-ethacrynic acid [cytosol] -> bilirubin-monoglucuronoside [cytosol] + HCO3- [extracellular] + S-glutathionyl-ethacrynic acid [extracellular]
   Genes: SLCO1B1
   Evidence: PMID 14579113, 11076396 Closed in the default model.

1284. MAR08632
   bilirubin-monoglucuronoside [extracellular] + HCO3- [cytosol] -> bilirubin-monoglucuronoside [cytosol] + HCO3- [extracellular]
   Genes: SLCO1B3 or SLCO1B1 Closed in the default model.

1285. MAR06163
   glutathionyl-leukotriene C4 [cytosol] + HCO3- [cytosol] + prostaglandin A1 [extracellular] -> glutathionyl-leukotriene C4 [extracellular] + HCO3- [extracellular] + prostaglandin A1 [cytosol]
   Genes: SLCO1B1
   Evidence: PMID 14579113, 11076396 Closed in the default model.

1286. MAR06259
   prostaglandin A1 [cytosol] <-> prostaglandin A1 [extracellular]
   Genes: SLC22A10
   Evidence: PMID 12883891, 12856180, 11023036, 1554704, 18021224, 4553030, 793184, 8725559, 8781017, 12739169

1287. MAR06164
   HCO3- [cytosol] + prostaglandin A1 [extracellular] + S-glutathionyl-2-4-dinitrobenzene [cytosol] -> HCO3- [extracellular] + prostaglandin A1 [cytosol] + S-glutathionyl-2-4-dinitrobenzene [extracellular]
   Genes: SLCO1B1
   Evidence: PMID 14579113, 11076396 Closed in the default model.

1288. MAR06165
   HCO3- [cytosol] + prostaglandin A1 [extracellular] + S-glutathionyl-ethacrynic acid [cytosol] -> HCO3- [extracellular] + prostaglandin A1 [cytosol] + S-glutathionyl-ethacrynic acid [extracellular]
   Genes: SLCO1B1
   Evidence: PMID 14579113, 11076396 Closed in the default model.

1289. MAR06224
   GSH [cytosol] + HCO3- [cytosol] + prostaglandin A1 [extracellular] -> GSH [extracellular] + HCO3- [extracellular] + prostaglandin A1 [cytosol]
   Genes: SLCO2A1
   Evidence: PMID 11076394, 11076396, 14579113 Closed in the default model.

1290. MAR06166
   glutathionyl-leukotriene C4 [cytosol] + HCO3- [cytosol] + prostaglandin A2 [extracellular] -> glutathionyl-leukotriene C4 [extracellular] + HCO3- [extracellular] + prostaglandin A2 [cytosol]
   Genes: SLCO1B1
   Evidence: PMID 14579113, 11076396 Closed in the default model.

1291. MAR06260
   prostaglandin A2 [cytosol] <-> prostaglandin A2 [extracellular]
   Evidence: PMID 12883891, 12856180, 11023036, 1554704, 18021224, 4553030, 793184, 8725559, 8781017, 12739169

1292. MAR06167
   HCO3- [cytosol] + prostaglandin A2 [extracellular] + S-glutathionyl-2-4-dinitrobenzene [cytosol] -> HCO3- [extracellular] + prostaglandin A2 [cytosol] + S-glutathionyl-2-4-dinitrobenzene [extracellular]
   Genes: SLCO1B1
   Evidence: PMID 14579113, 11076396 Closed in the default model.

1293. Transport of Prostaglandin A2, Lactate Antiport (MAR10022)
   L-lactate [extracellular] + prostaglandin A2 [cytosol] -> L-lactate [cytosol] + prostaglandin A2 [extracellular]
   Evidence: PMID 11997326 Closed in the default model.

1294. MAR06042
   L-lactate [cytosol] + propanoate [extracellular] -> L-lactate [extracellular] + propanoate [cytosol]
   Genes: SLC16A8 or SLC16A6 or SLC16A7 or SLC16A3 or SLC16A1 or SLC16A4 or SLC16A5
   Evidence: PMID 12739169 Closed in the default model.

1295. MAR06050
   (R)-3-hydroxybutanoate [cytosol] + L-lactate [extracellular] -> (R)-3-hydroxybutanoate [extracellular] + L-lactate [cytosol]
   Genes: SLC16A8 or SLC16A6 or SLC16A7 or SLC16A3 or SLC16A1 or SLC16A4 or SLC16A5
   Evidence: PMID 12739169 Closed in the default model.

1296. MAR06049
   L-lactate [cytosol] + retinoate [extracellular] -> L-lactate [extracellular] + retinoate [cytosol]
   Genes: SLC16A8 or SLC16A6 or SLC16A7 or SLC16A3 or SLC16A1 or SLC16A4 or SLC16A5
   Evidence: PMID 12739169 Closed in the default model.

1297. MAR08515
   L-lactate [extracellular] + Na+ [extracellular] -> L-lactate [cytosol] + Na+ [cytosol]
   Genes: SLC5A8 Closed in the default model.

1298. MAR09622
   L-lactate [cytosol] + urate [extracellular] -> L-lactate [extracellular] + urate [cytosol]
   Genes: SLC22A12 Closed in the default model.

1299. Transport of 15-Keto-Prostaglandin F2A, Lactate Antiport (MAR09964), EC 3.1.1.4
   L-lactate [extracellular] + 15-Keto-Prostaglandin F2A [cytosol] <-> L-lactate [cytosol] + 15-Keto-Prostaglandin F2A [extracellular]
   Evidence: PMID 11997326

1300. MAR05411
   H+ [cytosol] + L-lactate [cytosol] <-> H+ [mitochondria] + L-lactate [mitochondria]
   Genes: SLC16A1
   Evidence: PMID 12811560, 18305372

1301. MAR03007
   H+ [cytosol] + L-lactate [cytosol] <-> H+ [peroxisome] + L-lactate [peroxisome]
   Genes: SLC16A1
   Evidence: PMID 12739169, 18305372

1302. Lactate Transport (MAR08977)
   L-lactate [peroxisome] -> L-lactate [cytosol]
   Evidence: PMID 17173541

1303. Transport of L-Lactate via Diffusion, Mitochondrial (MAR01485), EC 2.3.1.21
   L-lactate [cytosol] -> L-lactate [mitochondria]
   Genes: AQP9
   Evidence: PMID 12096044, 16126913, 9733774 Closed in the default model.

1304. Transport of 6-Oxo-Prostaglandin F1Alpha, Lactate Antiport (MAR10152)
   6-oxo-prostaglandin F1alpha [cytosol] + L-lactate [extracellular] <-> L-lactate [cytosol] + 6-oxo-prostaglandin F1alpha [extracellular]
   Evidence: PMID 11997326

1305. Transport of 15-Deoxy-Pgd2, Antiport with Lactate (MAR10168)
   15-deoxy-PGD2 [cytosol] + L-lactate [extracellular] <-> L-lactate [cytosol] + 15-deoxy-PGD2 [extracellular]
   Evidence: PMID 11997326

1306. Transport of Prostaglandin J2, Lactate Antiport (MAR10134)
   L-lactate [extracellular] + prostaglandin J2 [cytosol] -> L-lactate [cytosol] + prostaglandin J2 [extracellular]
   Evidence: PMID 11997326 Closed in the default model.

1307. Transport of Prostaglandin J2, Diffusion (MAR10135)
   prostaglandin J2 [cytosol] <-> prostaglandin J2 [extracellular]

1308. Transport of Prostaglandin E3, Lactate Antiport (MAR10138)
   L-lactate [extracellular] + prostaglandin E3 [cytosol] -> L-lactate [cytosol] + prostaglandin E3 [extracellular]
   Evidence: PMID 11997326 Closed in the default model.

1309. MAR06193
   glutathionyl-leukotriene C4 [cytosol] + HCO3- [cytosol] + prostaglandin E3 [extracellular] -> glutathionyl-leukotriene C4 [extracellular] + HCO3- [extracellular] + prostaglandin E3 [cytosol]
   Genes: SLCO1B1
   Evidence: PMID 14579113, 11076396 Closed in the default model.

1310. MAR06269
   prostaglandin E3 [cytosol] <-> prostaglandin E3 [extracellular]
   Evidence: PMID 12883891, 12856180, 11023036, 1554704, 18021224, 4553030, 793184, 8725559, 8781017, 12739169

1311. MAR06194
   HCO3- [cytosol] + prostaglandin E3 [extracellular] + S-glutathionyl-2-4-dinitrobenzene [cytosol] -> HCO3- [extracellular] + prostaglandin E3 [cytosol] + S-glutathionyl-2-4-dinitrobenzene [extracellular]
   Genes: SLCO1B1
   Evidence: PMID 14579113, 11076396 Closed in the default model.

1312. Transport of Prostaglandin E3, Intracellular (MAR10139)
   prostaglandin E3 [nucleus] <-> prostaglandin E3 [cytosol]

1313. MAR06195
   HCO3- [cytosol] + prostaglandin E3 [extracellular] + S-glutathionyl-ethacrynic acid [cytosol] -> HCO3- [extracellular] + prostaglandin E3 [cytosol] + S-glutathionyl-ethacrynic acid [extracellular]
   Genes: SLCO1B1
   Evidence: PMID 14579113, 11076396 Closed in the default model.

1314. MAR06234
   GSH [cytosol] + HCO3- [cytosol] + prostaglandin E3 [extracellular] -> GSH [extracellular] + HCO3- [extracellular] + prostaglandin E3 [cytosol]
   Genes: SLCO2A1
   Evidence: PMID 11076394, 11076396, 14579113 Closed in the default model.

1315. MAR05446
   ATP [cytosol] + H2O [cytosol] + urate [cytosol] -> ADP [cytosol] + H+ [cytosol] + Pi [cytosol] + urate [extracellular]
   Genes: ABCC4
   Evidence: PMID 16586096

1316. MAR09198
   urate [extracellular] -> urate [cytosol]
   Genes: SLC2A9 Closed in the default model.

1317. MAR08721
   retinoate [cytosol] -> retinoate [extracellular] Closed in the default model.

1318. MAR06013
   2-hydroxybutyrate [cytosol] + retinoate [extracellular] -> 2-hydroxybutyrate [extracellular] + retinoate [cytosol]
   Genes: SLC16A8 or SLC16A6 or SLC16A7 or SLC16A3 or SLC16A1 or SLC16A4 or SLC16A5
   Evidence: PMID 12739169 Closed in the default model.

1319. MAR08722
   retinoate [cytosol] -> retinoate [endoplasmic reticulum] Closed in the default model.

1320. MAR06020
   pyruvate [cytosol] + retinoate [extracellular] -> pyruvate [extracellular] + retinoate [cytosol]
   Genes: SLC16A8 or SLC16A6 or SLC16A7 or SLC16A3 or SLC16A1 or SLC16A4 or SLC16A5
   Evidence: PMID 12739169 Closed in the default model.

1321. MAR04928
   H+ [extracellular] + pyruvate [extracellular] -> H+ [cytosol] + pyruvate [cytosol]
   Genes: SLC16A8 or SLC16A6 or SLC16A7 or SLC16A3 or SLC16A1 or SLC16A4 or SLC16A5
   Evidence: PMID 12739169, 18305372 Closed in the default model.

1322. MAR04926
   H+ [cytosol] + pyruvate [cytosol] -> H+ [mitochondria] + pyruvate [mitochondria]
   Genes: MPC1 or MPC2 or MPC1L
   Evidence: PMID 12739169, 18305372

1323. MAR05426
   acetoacetate [cytosol] + pyruvate [mitochondria] -> acetoacetate [mitochondria] + pyruvate [cytosol] Closed in the default model.

1324. MAR04930
   H+ [cytosol] + pyruvate [cytosol] -> H+ [peroxisome] + pyruvate [peroxisome]
   Genes: SLC16A8 or SLC16A6 or SLC16A7 or SLC16A3 or SLC16A1 or SLC16A4 or SLC16A5
   Evidence: PMID 12739169, 18305372 Closed in the default model.

1325. Pyruvate Transport by Smct1 (MAR09902)
   Na+ [extracellular] + pyruvate [extracellular] -> Na+ [cytosol] + pyruvate [cytosol]
   Genes: SLC5A8 Closed in the default model.

1326. MAR06035
   acetate [cytosol] + retinoate [extracellular] -> acetate [extracellular] + retinoate [cytosol]
   Genes: SLC16A8 or SLC16A6 or SLC16A7 or SLC16A3 or SLC16A1 or SLC16A4 or SLC16A5
   Evidence: PMID 12739169 Closed in the default model.

1327. MAR06040
   formate [cytosol] + retinoate [extracellular] -> formate [extracellular] + retinoate [cytosol]
   Genes: SLC16A8 or SLC16A6 or SLC16A7 or SLC16A3 or SLC16A1 or SLC16A4 or SLC16A5
   Evidence: PMID 12739169 Closed in the default model.

1328. MAR06053
   (R)-3-hydroxybutanoate [cytosol] + retinoate [extracellular] -> (R)-3-hydroxybutanoate [extracellular] + retinoate [cytosol]
   Genes: SLC16A8 or SLC16A6 or SLC16A7 or SLC16A3 or SLC16A1 or SLC16A4 or SLC16A5
   Evidence: PMID 12739169 Closed in the default model.

1329. Propionate Transport, Diffusion (MAR01641)
   propanoate [cytosol] -> propanoate [mitochondria]
   Evidence: PMID 8135845 Closed in the default model.

1330. MAR06168
   HCO3- [cytosol] + prostaglandin A2 [extracellular] + S-glutathionyl-ethacrynic acid [cytosol] -> HCO3- [extracellular] + prostaglandin A2 [cytosol] + S-glutathionyl-ethacrynic acid [extracellular]
   Genes: SLCO1B1
   Evidence: PMID 14579113, 11076396 Closed in the default model.

1331. MAR06225
   GSH [cytosol] + HCO3- [cytosol] + prostaglandin A2 [extracellular] -> GSH [extracellular] + HCO3- [extracellular] + prostaglandin A2 [cytosol]
   Genes: SLCO2A1
   Evidence: PMID 11076394, 11076396, 14579113 Closed in the default model.

1332. MAR06169
   glutathionyl-leukotriene C4 [cytosol] + HCO3- [cytosol] + prostaglandin B1 [extracellular] -> glutathionyl-leukotriene C4 [extracellular] + HCO3- [extracellular] + prostaglandin B1 [cytosol]
   Genes: SLCO1B1
   Evidence: PMID 14579113, 11076396 Closed in the default model.

1333. MAR06261
   prostaglandin B1 [cytosol] -> prostaglandin B1 [extracellular]
   Genes: SLC22A10
   Evidence: PMID 12883891, 12856180, 11023036, 1554704, 18021224, 4553030, 793184, 8725559, 8781017, 12739169 Closed in the default model.

1334. MAR06170
   HCO3- [cytosol] + prostaglandin B1 [extracellular] + S-glutathionyl-2-4-dinitrobenzene [cytosol] -> HCO3- [extracellular] + prostaglandin B1 [cytosol] + S-glutathionyl-2-4-dinitrobenzene [extracellular]
   Genes: SLCO1B1
   Evidence: PMID 14579113, 11076396 Closed in the default model.

1335. MAR06171
   HCO3- [cytosol] + prostaglandin B1 [extracellular] + S-glutathionyl-ethacrynic acid [cytosol] -> HCO3- [extracellular] + prostaglandin B1 [cytosol] + S-glutathionyl-ethacrynic acid [extracellular]
   Genes: SLCO1B1
   Evidence: PMID 14579113, 11076396 Closed in the default model.

1336. MAR06226
   GSH [cytosol] + HCO3- [cytosol] + prostaglandin B1 [extracellular] -> GSH [extracellular] + HCO3- [extracellular] + prostaglandin B1 [cytosol]
   Genes: SLCO2A1
   Evidence: PMID 11076394, 11076396, 14579113 Closed in the default model.

1337. MAR06175
   glutathionyl-leukotriene C4 [cytosol] + HCO3- [cytosol] + prostaglandin C1 [extracellular] -> glutathionyl-leukotriene C4 [extracellular] + HCO3- [extracellular] + prostaglandin C1 [cytosol]
   Genes: SLCO1B1
   Evidence: PMID 14579113, 11076396 Closed in the default model.

1338. MAR06263
   prostaglandin C1 [cytosol] -> prostaglandin C1 [extracellular]
   Genes: SLC22A10
   Evidence: PMID 12883891, 12856180, 11023036, 1554704, 18021224, 4553030, 793184, 8725559, 8781017, 12739169 Closed in the default model.

1339. MAR06176
   HCO3- [cytosol] + prostaglandin C1 [extracellular] + S-glutathionyl-2-4-dinitrobenzene [cytosol] -> HCO3- [extracellular] + prostaglandin C1 [cytosol] + S-glutathionyl-2-4-dinitrobenzene [extracellular]
   Genes: SLCO1B1
   Evidence: PMID 14579113, 11076396 Closed in the default model.

1340. MAR06177
   HCO3- [cytosol] + prostaglandin C1 [extracellular] + S-glutathionyl-ethacrynic acid [cytosol] -> HCO3- [extracellular] + prostaglandin C1 [cytosol] + S-glutathionyl-ethacrynic acid [extracellular]
   Genes: SLCO1B1
   Evidence: PMID 14579113, 11076396 Closed in the default model.

1341. MAR06228
   GSH [cytosol] + HCO3- [cytosol] + prostaglandin C1 [extracellular] -> GSH [extracellular] + HCO3- [extracellular] + prostaglandin C1 [cytosol]
   Genes: SLCO2A1
   Evidence: PMID 11076394, 11076396, 14579113 Closed in the default model.

1342. MAR06178
   glutathionyl-leukotriene C4 [cytosol] + HCO3- [cytosol] + prostaglandin C2 [extracellular] -> glutathionyl-leukotriene C4 [extracellular] + HCO3- [extracellular] + prostaglandin C2 [cytosol]
   Genes: SLCO1B1
   Evidence: PMID 14579113, 11076396 Closed in the default model.

1343. MAR06264
   prostaglandin C2 [cytosol] -> prostaglandin C2 [extracellular]
   Genes: SLC22A10
   Evidence: PMID 12883891, 12856180, 11023036, 1554704, 18021224, 4553030, 793184, 8725559, 8781017, 12739169 Closed in the default model.

1344. MAR06179
   HCO3- [cytosol] + prostaglandin C2 [extracellular] + S-glutathionyl-2-4-dinitrobenzene [cytosol] -> HCO3- [extracellular] + prostaglandin C2 [cytosol] + S-glutathionyl-2-4-dinitrobenzene [extracellular]
   Genes: SLCO1B1
   Evidence: PMID 14579113, 11076396 Closed in the default model.

1345. MAR06180
   HCO3- [cytosol] + prostaglandin C2 [extracellular] + S-glutathionyl-ethacrynic acid [cytosol] -> HCO3- [extracellular] + prostaglandin C2 [cytosol] + S-glutathionyl-ethacrynic acid [extracellular]
   Genes: SLCO1B1
   Evidence: PMID 14579113, 11076396 Closed in the default model.

1346. MAR06229
   GSH [cytosol] + HCO3- [cytosol] + prostaglandin C2 [extracellular] -> GSH [extracellular] + HCO3- [extracellular] + prostaglandin C2 [cytosol]
   Genes: SLCO2A1
   Evidence: PMID 11076394, 11076396, 14579113 Closed in the default model.

1347. MAR06181
   glutathionyl-leukotriene C4 [cytosol] + HCO3- [cytosol] + prostaglandin D1 [extracellular] -> glutathionyl-leukotriene C4 [extracellular] + HCO3- [extracellular] + prostaglandin D1 [cytosol]
   Genes: SLCO1B1
   Evidence: PMID 14579113, 11076396 Closed in the default model.

1348. MAR06265
   prostaglandin D1 [cytosol] -> prostaglandin D1 [extracellular]
   Genes: SLC22A10
   Evidence: PMID 12883891, 12856180, 11023036, 1554704, 18021224, 4553030, 793184, 8725559, 8781017, 12739169 Closed in the default model.

1349. MAR06182
   HCO3- [cytosol] + prostaglandin D1 [extracellular] + S-glutathionyl-2-4-dinitrobenzene [cytosol] -> HCO3- [extracellular] + prostaglandin D1 [cytosol] + S-glutathionyl-2-4-dinitrobenzene [extracellular]
   Genes: SLCO1B1
   Evidence: PMID 14579113, 11076396 Closed in the default model.

1350. MAR06183
   HCO3- [cytosol] + prostaglandin D1 [extracellular] + S-glutathionyl-ethacrynic acid [cytosol] -> HCO3- [extracellular] + prostaglandin D1 [cytosol] + S-glutathionyl-ethacrynic acid [extracellular]
   Genes: SLCO1B1
   Evidence: PMID 14579113, 11076396 Closed in the default model.

1351. MAR06230
   GSH [cytosol] + HCO3- [cytosol] + prostaglandin D1 [extracellular] -> GSH [extracellular] + HCO3- [extracellular] + prostaglandin D1 [cytosol]
   Genes: SLCO2A1
   Evidence: PMID 11076394, 11076396, 14579113 Closed in the default model.

1352. MAR06184
   glutathionyl-leukotriene C4 [cytosol] + HCO3- [cytosol] + prostaglandin D2 [extracellular] -> glutathionyl-leukotriene C4 [extracellular] + HCO3- [extracellular] + prostaglandin D2 [cytosol]
   Genes: SLCO1B1
   Evidence: PMID 14579113, 11076396 Closed in the default model.

1353. MAR01331
   prostaglandin D2 [cytosol] <-> prostaglandin D2 [endoplasmic reticulum]

1354. MAR06187
   glutathionyl-leukotriene C4 [cytosol] + HCO3- [cytosol] + prostaglandin D3 [extracellular] -> glutathionyl-leukotriene C4 [extracellular] + HCO3- [extracellular] + prostaglandin D3 [cytosol]
   Genes: SLCO1B1
   Evidence: PMID 14579113, 11076396 Closed in the default model.

1355. MAR06267
   prostaglandin D3 [cytosol] -> prostaglandin D3 [extracellular]
   Genes: SLC22A10
   Evidence: PMID 12883891, 12856180, 11023036, 1554704, 18021224, 4553030, 793184, 8725559, 8781017, 12739169 Closed in the default model.

1356. MAR06188
   HCO3- [cytosol] + prostaglandin D3 [extracellular] + S-glutathionyl-2-4-dinitrobenzene [cytosol] -> HCO3- [extracellular] + prostaglandin D3 [cytosol] + S-glutathionyl-2-4-dinitrobenzene [extracellular]
   Genes: SLCO1B1
   Evidence: PMID 14579113, 11076396 Closed in the default model.

1357. MAR06189
   HCO3- [cytosol] + prostaglandin D3 [extracellular] + S-glutathionyl-ethacrynic acid [cytosol] -> HCO3- [extracellular] + prostaglandin D3 [cytosol] + S-glutathionyl-ethacrynic acid [extracellular]
   Genes: SLCO1B1
   Evidence: PMID 14579113, 11076396 Closed in the default model.

1358. MAR06232
   GSH [cytosol] + HCO3- [cytosol] + prostaglandin D3 [extracellular] -> GSH [extracellular] + HCO3- [extracellular] + prostaglandin D3 [cytosol]
   Genes: SLCO2A1
   Evidence: PMID 11076394, 11076396, 14579113 Closed in the default model.

1359. MAR06190
   glutathionyl-leukotriene C4 [cytosol] + HCO3- [cytosol] + prostaglandin E1 [extracellular] -> glutathionyl-leukotriene C4 [extracellular] + HCO3- [extracellular] + prostaglandin E1 [cytosol]
   Genes: SLCO1B1
   Evidence: PMID 14579113, 11076396 Closed in the default model.

1360. MAR08934
   ATP [cytosol] + H2O [cytosol] + prostaglandin E1 [cytosol] -> ADP [cytosol] + H+ [cytosol] + Pi [cytosol] + prostaglandin E1 [extracellular]
   Genes: ABCC4 Closed in the default model.

1361. MAR06191
   HCO3- [cytosol] + prostaglandin E1 [extracellular] + S-glutathionyl-2-4-dinitrobenzene [cytosol] -> HCO3- [extracellular] + prostaglandin E1 [cytosol] + S-glutathionyl-2-4-dinitrobenzene [extracellular]
   Genes: SLCO1B1
   Evidence: PMID 14579113, 11076396 Closed in the default model.

1362. MAR06192
   HCO3- [cytosol] + prostaglandin E1 [extracellular] + S-glutathionyl-ethacrynic acid [cytosol] -> HCO3- [extracellular] + prostaglandin E1 [cytosol] + S-glutathionyl-ethacrynic acid [extracellular]
   Genes: SLCO1B1
   Evidence: PMID 14579113, 11076396 Closed in the default model.

1363. MAR06233
   GSH [cytosol] + HCO3- [cytosol] + prostaglandin E1 [extracellular] -> GSH [extracellular] + HCO3- [extracellular] + prostaglandin E1 [cytosol]
   Genes: SLCO2A1
   Evidence: PMID 11076394, 11076396, 14579113 Closed in the default model.

1364. MAR06268
   prostaglandin E1 [extracellular] -> prostaglandin E1 [cytosol]
   Genes: SLCO2A1 or SLCO3A1
   Evidence: PMID 12883891, 12856180, 11023036, 1554704, 18021224, 4553030, 793184, 8725559, 8781017, 12739169

1365. MAR08933
   HCO3- [cytosol] + prostaglandin E1 [extracellular] -> HCO3- [extracellular] + prostaglandin E1 [cytosol]
   Genes: SLCO2A1 Closed in the default model.

1366. MAR06196
   glutathionyl-leukotriene C4 [cytosol] + HCO3- [cytosol] + prostaglandin F1alpha [extracellular] -> glutathionyl-leukotriene C4 [extracellular] + HCO3- [extracellular] + prostaglandin F1alpha [cytosol]
   Genes: SLCO1B1
   Evidence: PMID 14579113, 11076396 Closed in the default model.

1367. MAR06270
   prostaglandin F1alpha [cytosol] <-> prostaglandin F1alpha [extracellular]
   Genes: SLC22A10
   Evidence: PMID 12883891, 12856180, 11023036, 1554704, 18021224, 4553030, 793184, 8725559, 8781017, 12739169

1368. MAR06197
   HCO3- [cytosol] + prostaglandin F1alpha [extracellular] + S-glutathionyl-2-4-dinitrobenzene [cytosol] -> HCO3- [extracellular] + prostaglandin F1alpha [cytosol] + S-glutathionyl-2-4-dinitrobenzene [extracellular]
   Genes: SLCO1B1
   Evidence: PMID 14579113, 11076396 Closed in the default model.

1369. MAR06198
   HCO3- [cytosol] + prostaglandin F1alpha [extracellular] + S-glutathionyl-ethacrynic acid [cytosol] -> HCO3- [extracellular] + prostaglandin F1alpha [cytosol] + S-glutathionyl-ethacrynic acid [extracellular]
   Genes: SLCO1B1
   Evidence: PMID 14579113, 11076396 Closed in the default model.

1370. MAR06235
   GSH [cytosol] + HCO3- [cytosol] + prostaglandin F1alpha [extracellular] -> GSH [extracellular] + HCO3- [extracellular] + prostaglandin F1alpha [cytosol]
   Genes: SLCO2A1
   Evidence: PMID 11076394, 11076396, 14579113 Closed in the default model.

1371. MAR06199
   glutathionyl-leukotriene C4 [cytosol] + HCO3- [cytosol] + prostaglandin F2alpha [extracellular] -> glutathionyl-leukotriene C4 [extracellular] + HCO3- [extracellular] + prostaglandin F2alpha [cytosol]
   Genes: SLCO1B1
   Evidence: PMID 14579113, 11076396 Closed in the default model.

1372. MAR06202
   glutathionyl-leukotriene C4 [cytosol] + HCO3- [cytosol] + prostaglandin F2beta [extracellular] -> glutathionyl-leukotriene C4 [extracellular] + HCO3- [extracellular] + prostaglandin F2beta [cytosol]
   Genes: SLCO1B1
   Evidence: PMID 14579113, 11076396 Closed in the default model.

1373. MAR06271
   prostaglandin F2beta [cytosol] -> prostaglandin F2beta [extracellular]
   Genes: SLC22A10
   Evidence: PMID 12883891, 12856180, 11023036, 1554704, 18021224, 4553030, 793184, 8725559, 8781017, 12739169 Closed in the default model.

1374. MAR06203
   HCO3- [cytosol] + prostaglandin F2beta [extracellular] + S-glutathionyl-2-4-dinitrobenzene [cytosol] -> HCO3- [extracellular] + prostaglandin F2beta [cytosol] + S-glutathionyl-2-4-dinitrobenzene [extracellular]
   Genes: SLCO1B1
   Evidence: PMID 14579113, 11076396 Closed in the default model.

1375. MAR06204
   HCO3- [cytosol] + prostaglandin F2beta [extracellular] + S-glutathionyl-ethacrynic acid [cytosol] -> HCO3- [extracellular] + prostaglandin F2beta [cytosol] + S-glutathionyl-ethacrynic acid [extracellular]
   Genes: SLCO1B1
   Evidence: PMID 14579113, 11076396 Closed in the default model.

1376. MAR06237
   GSH [cytosol] + HCO3- [cytosol] + prostaglandin F2beta [extracellular] -> GSH [extracellular] + HCO3- [extracellular] + prostaglandin F2beta [cytosol]
   Genes: SLCO2A1
   Evidence: PMID 11076394, 11076396, 14579113 Closed in the default model.